Butanoate metabolism in Escherichia coli KTE223
Subsystem of AGORA2 Escherichia coli KTE223, a genome-scale metabolic model of Escherichia coli KTE223, version 2.01. It holds 11 reactions and 13 genes.

reaction | equation | compartment | EC | gene rule | PMID
2-hydroxyglutarate dehydrogenase | 2-Oxoglutarate + H+ + NADH <-> 2-hydroxyglutarate + NAD+ | cytosol | 1.1.99.2 | WP_001305290.1 | -
Acetyl-CoA:acetoacetyl-CoA transferase, reversible | Acetoacetyl-CoA + Acetate <-> Acetoacetate + Acetyl-CoA | cytosol | 2.8.3.8 | (A17K_RS09215 or A17K_RS12215 or A17K_RS22665) and (A17K_RS22665 or A17K_RS12215 or A17K_RS09220) | -
(R)-3-Hydroxybutanoate:NAD+ oxidoreductase | (R)-3-hydroxybutyrate + NAD+ <-> Acetoacetate + H+ + NADH | cytosol | 1.1.1.30 | A17K_RS07065 | -
Acetyl-CoA:butyrate-CoA transferase, reversible | Acetate + Butanoyl-CoA <-> Acetyl-CoA + Butyrate | cytosol | 2.8.3.8 | (A17K_RS09215 or A17K_RS12215 or A17K_RS22665) and (A17K_RS22665 or A17K_RS12215 or A17K_RS09220) | -
glutaryl-CoA dehydrogenase | FAD + glutaryl-CoA(5-) + H+ -> crotonoyl-CoA(4-) + CO2 + FADH2 | cytosol | 1.3.8.6 | - | -
acyl-CoA dehydrogenase (butanoyl-CoA) | crotonoyl-CoA(4-) + H+ + NADH <-> Butanoyl-CoA + NAD+ | cytosol | 1.3.8.1 | A17K_RS19240 | -
malate decarboxylating oxidoreductase (decarboxylating) | D-Malate + NAD+ -> CO2 + NADH + Pyruvate | cytosol | 1.1.1.83 | A17K_RS0124200 and A17K_RS0124200 | -
acetoacetyl-CoA reductase reversible | Acetoacetyl-CoA + H+ + NADPH -> (S)-3-hydroxybutanoyl-CoA(4-) + NADP+ | cytosol | - | WP_000982270.1 or WP_000982270.1 | -
(S)-3-Hydroxybutanoyl-coa[c] 3-epimerase | (S)-3-hydroxybutanoyl-CoA(4-) <-> (R)-3-hydroxybutanoyl-CoA(4-) | cytosol | 5.1.2.3 | (A17K_RS08660 or A17K_RS00780) or (A17K_RS08660 or A17K_RS00780) | -
succinate-semialdehyde dehydrogenase (NAD), reversible | H2O + NAD+ + Succinic semialdehyde <-> 2 H+ + NADH + Succinate | cytosol | 1.2.1.16, 1.2.1.24 | A17K_RS13150 | -
succinate-semialdehyde dehydrogenase (NADP), reversible | H2O + NADP+ + Succinic semialdehyde <-> 2 H+ + NADPH + Succinate | cytosol | 1.2.1.16 | A17K_RS07450 | -

Genes: WP_001305290.1, A17K_RS08660, A17K_RS00780, A17K_RS09215, A17K_RS12215, A17K_RS22665, A17K_RS09220, A17K_RS19240, A17K_RS07065, A17K_RS0124200, WP_000982270.1, A17K_RS13150, A17K_RS07450